UMP biosynthesis III in an organism or community that the file does not name
Subsystem of Generated by homology with MetaCyc database (JunGeng/Microbiota-D3), a genome-scale metabolic model of an organism or community that the file does not name. It holds 5 reactions and 8 genes.

1. dihydroorotase;dihydrooratase (DIHYDROOROT-RXN), EC 3.5.2.3
   (S)-dihydroorotate + H2O ⇌ N-carbamoyl-L-aspartate + H+  (system)
   Genes: WP_004605669.1 or WP_009249331.1
   Rhea 24299; KEGG R01993

2. aspartate carbamoyltransferase;aspartate transcarbamylase (ASPCARBTRANS-RXN), EC 2.1.3.2
   carbamoyl phosphate + L-aspartate ⇌ N-carbamoyl-L-aspartate + H+ + phosphate  (system)
   Genes: WP_009249331.1
   Rhea 20016; KEGG R01397

3. carbamoyl phosphate synthase;carbamoyl-phosphate synthetase;carbamoyl phosphate synthetase;glutamine-dependent carbamoyl-phosphate synthase;carbamoyl-phosphate synthase (glutamine-hydrolysing) (CARBPSYN-RXN), EC 6.3.5.5
   2 ATP + L-glutamine + hydrogencarbonate + H2O → 2 ADP + carbamoyl phosphate + L-glutamate + 2 H+ + phosphate  (system)
   Genes: WP_004607186.1 or WP_004608166.1 or WP_009249003.1 or WP_009249331.1
   Rhea 18634; KEGG R00575

4. dihydroorotate dehydrogenase (OROTATE-REDUCTASE-NADH-RXN), EC 1.3.1.14
   (S)-dihydroorotate + NAD+ → NADH + orotate + H+  (system)
   Genes: WP_004605671.1 or WP_004605672.1
   Rhea 13513; KEGG R01869

5. orotate phosphoribosyltransferase (OROPRIBTRANS-RXN), EC 2.4.2.10
   orotidine 5'-phosphate + diphosphate ⇌ orotate + 5-phospho-alpha-D-ribose 1-diphosphate  (system)
   Genes: WP_009248681.1
   Rhea 10383; KEGG R01870

Genes: WP_004605669.1, WP_009249331.1, WP_004607186.1, WP_004608166.1, WP_009249003.1, WP_004605671.1, WP_004605672.1, WP_009248681.1